Peptidoglycan biosynthesis in Helicobacter cinaedi
Subsystem of 213.62 (emmamglass/PATHGENN), a genome-scale metabolic model of Helicobacter cinaedi. It holds 6 reactions and 9 genes.
The model file names no subsystems; reactions are grouped by the subsystem or pathway that their identifiers have in BiGG, VMH, KEGG or MetaCyc, so a group may be only a fragment of its pathway.
The model names genes by KEGG entries, such as slac:SKTS_14590. These are probably homologs, not this organism's own genes.

1. Udp-N-Acetylmuramoyl-L-Alanyl-D-Glutamyl-L-Lysine:Alanyl-D-Alanine Ligase (Adp-Forming) (rxn03140_c), EC 6.3.2.10
   UDP-N-acetylmuramoyl-L-alanyl-D-glutamyl-L-lysine + ATP + Ala-Ala <-> UDP-N-acetylmuramoyl-L-alanyl-D-glutamyl-L-lysyl-D-alanyl-D-alanine + ADP + Phosphate + H+  (cytosol)
   Genes: slac:SKTS_14590 or hcb:HCBAA847_0695 or hmo:HM1_1592 or dsf:UWK_01734

2. Undecaprenyl-diphosphate phosphohydrolase (rxn03901_c), EC 3.6.1.27
   Bactoprenyl diphosphate + H2O -> Phosphate + 2 H+ + Undecaprenylphosphate  (cytosol)
   Genes: keb:GXN75_15845 or sgy:Sgly_1586

3. Udpmurac(Oyl-L-Ala-D-Gamma-Glu-L-Lys-D-Ala-D-Ala):Undecaprenyl-Phosphate Phospho-N-Acetylmuramoyl-Pentapeptide-Transferase (rxn03903_c), EC 2.7.8.13
   UDPMurAc(oyl-L-Ala-D-gamma-Glu-L-Lys-D-Ala-D-Ala) + Undecaprenylphosphate <-> MurAc(oyl-L-Ala-D-gamma-Glu-L-Lys-D-Ala-D-Ala)-diphospho- undecaprenol + UMP  (cytosol)
   Genes: hcp:HCN_0037

4. Udp-N-Acetylmuramoyl-L-Alanyl-Gamma-D-Glutamyl-Meso-2,6-Diaminopimeloyl-D-Alanyl-D-Alanine:Undecaprenyl-Phosphate Phospho-N-Acetylmuramoyl-Pentapeptide-Transferase (rxn03904_c), EC 2.7.8.13
   UDP-N-acetylmuramoyl-L-alanyl-D-glutamyl-6-carboxy-L-lysyl-D-alanyl- D-alanine + Undecaprenylphosphate <-> Undecaprenyl-diphospho-N-acetylmuramoyl-L-alanyl-D-glutamyl-meso-2-6-diaminopimeloyl-D-alanyl-D-alanine + UMP  (cytosol)
   Genes: hcp:HCN_0037

5. Udp-N-Acetyl-D-Glucosamine:Undecaprenyl-Diphospho-N-Acetylmuramoyl-L-Alanyl-Gamma-D-Glutamyl-Meso-2,6-Diaminopimeloyl-D-Alanyl-D-Alanine 4-Beta-N-Acetylglucosaminlytransferase (rxn03408_c), EC 2.4.1.227
   Undecaprenyl-diphospho-N-acetylmuramoyl-L-alanyl-D-glutamyl-meso-2-6-diaminopimeloyl-D-alanyl-D-alanine + UDP-N-acetylglucosamine <-> Undecaprenyl-diphospho-N-acetylmuramoyl--N-acetylglucosamine-L-ala-D-glu-meso-2-6-diaminopimeloyl-D-ala-D-ala + UDP  (cytosol)
   Genes: hcp:HCN_0195 or lxy:O159_16300

6. Udp-N-Acetyl-D-Glucosamine:N-Acetyl-Alpha-D-Muramyl(Oyl-L-Ala-Gamma-D-Glu-L-Lys-D-Ala-D-Ala)-Diphosphoundecaprenol 4-Beta-N-Acetylglucosaminlytransferase (rxn03933_c), EC 2.4.1.227
   UDP-N-acetylglucosamine + MurAc(oyl-L-Ala-D-gamma-Glu-L-Lys-D-Ala-D-Ala)-diphospho- undecaprenol <-> Undecaprenyl-diphospho-N-acetylmuramoyl-(N-acetylglucosamine)-L-alanyl-gamma-D-glutamyl-L-lysyl-D-alanyl-D-alanine + UDP  (cytosol)
   Genes: hcp:HCN_0195 or lxy:O159_16300